Thiamine metabolism in Escherichia coli P0299483 1
Subsystem of AGORA2 Escherichia coli P0299483 1, a genome-scale metabolic model of Escherichia coli P0299483 1, version 2.01. It holds 14 reactions and 13 genes.

1. 4-amino-5-hydroxymethyl-2-methylpyrimidine synthetase (AHMMPS)
   5-amino-1-(5-phospho-D-ribosyl)imidazole + H2O => 4-Amino-5-hydroxymethyl-2-methylpyrimidine + glycolaldehyde + 0.5 O2 + phosphate  (cytosol)
   Genes: ECP02994831_RS19675

2. hydroxymethylpyrimidine kinase (ATP) (HMPK1), EC 2.7.1.49
   4-Amino-5-hydroxymethyl-2-methylpyrimidine + ATP => 4-Amino-2-methyl-5-phosphomethylpyrimidine + ADP + H+  (cytosol)
   Genes: ECP02994831_RS12295

3. phosphomethylpyrimidine kinase (PMPK), EC 2.7.4.7
   4-Amino-2-methyl-5-phosphomethylpyrimidine + ATP => 2-Methyl-4-amino-5-hydroxymethylpyrimidine diphosphate + ADP  (cytosol)
   Genes: 1125648.3.2393_18.peg

4. thiamine-phosphate diphosphorylase (TMPPP), EC 2.5.1.3
   2-Methyl-4-amino-5-hydroxymethylpyrimidine diphosphate + 4-Methyl-5-(2-phosphoethyl)-thiazole + H+ => Diphosphate + Thiamin monophosphate  (cytosol)
   Genes: ECP02994831_RS19680

5. Thiamin Phosphatase (THMP), EC 3.1.3.1, 3.1.3.100, 3.1.3.2
   H2O + Thiamin monophosphate => phosphate + Thiamin  (cytosol)

6. thiamine kinase (TMK), EC 2.7.1.89
   ATP + Thiamin => ADP + H+ + Thiamin monophosphate  (cytosol)

7. thiamine-phosphate kinase (TMPK), EC 2.7.4.16
   ATP + Thiamin monophosphate => ADP + Thiamine diphosphate  (cytosol)
   Genes: ECP02994831_RS03205

8. Thiamine-phosphate diphosphorylase (TMPPP_1)
   2-Methyl-4-amino-5-hydroxymethylpyrimidine diphosphate + 4-Methyl-5-[2-(phosphonooxy)ethyl]-1,3-thiazole-2-carboxylate + 2 H+ <=> CO2 + Diphosphate + Thiamin monophosphate  (cytosol)
   Genes: 1125648.3.3831_5.peg

9. 4-amino-2-methyl-5-phosphomethylpyrimidine synthetase (AMPMS2)
   5-amino-1-(5-phospho-D-ribosyl)imidazole + H2O + NAD+ => 4-Amino-2-methyl-5-phosphomethylpyrimidine + 2 Formate + 3 H+ + NADH  (cytosol)

10. 4-amino-2-methyl-5-phosphomethylpyrimidine synthetase (AMPMS3)
   5-amino-1-(5-phospho-D-ribosyl)imidazole + S-Adenosyl-L-methionine => 4-Amino-2-methyl-5-phosphomethylpyrimidine + carbon monoxide + 5-Deoxyadenosine + Formate + 2 H+ + L-methionine  (cytosol)
   Genes: 1125648.3.3830_16.peg

11. hydroxyethylthiazole kinase (HETZK), EC 2.7.1.50
   4-Methyl-5-(2-hydroxyethyl)-thiazole + ATP => 4-Methyl-5-(2-phosphoethyl)-thiazole + ADP + H+  (cytosol)
   Genes: ECP02994831_RS12300

12. tRNA uracil 4-sulfurtransferase (THII)
   Adenylyl-[ThiS protein] + S-sulfanylcysteine-[IscS protein] + NADPH <=> AMP + HS-[IscS protein] + NADP+ + Thiocarboxy-[ThiS protein]  (cytosol)
   Genes: 1125648.3.635_21.peg

13. Thiazole synthase (DXYTST)
   1-deoxy-D-xylulose 5-phosphate + Iminoglycine + Thiocarboxy-[ThiS protein] <=> 2-[(2R,5Z)-2-Carboxy-4-methylthiazol-5(2H)-ylidene]ethyl phosphate + 2 H2O + H+ + [ThiS protein]  (cytosol)
   Genes: 1125648.3.3834.peg

14. thiazole phosphate synthesis (THZPSN)
   ATP + L-cysteine + 1-deoxy-D-xylulose 5-phosphate + L-tyrosine => 4-Hydroxy-benzyl alcohol + 4-Methyl-5-(2-phosphoethyl)-thiazole + L-alanine + AMP + CO2 + H2O + H+ + Diphosphate  (cytosol)
   Genes: ECP02994831_RS19690 and unknown gene and ECP02994831_RS19695 and unknown genes and ECP02994831_RS19685